One subsystem of Oribacterium sp oral taxon 078 str F0262 (ModelSEED/AGORA2_models), a genome-scale metabolic model of Oribacterium sp. oral taxon 078: 70 reactions and 9 genes.
The model file names no subsystems; reactions are grouped by the subsystem or pathway that their identifiers have in BiGG, VMH, KEGG or MetaCyc, so a group may be only a fragment of its pathway.

reaction | equation | compartment | EC | gene rule | PMID
10-methyl-undecanoyl-ACPmalonyl-[acyl-carrier-protein] C-acyltransferase (decarboxylating) | 10-methyl-undecanoyl-ACP + H+ + Malonyl-[acyl-carrier protein] → 12-methyl-3-oxo-tridecanoyl-ACP + acyl carrier protein + CO2 | cytoplasm | 2.3.1.41 | GCWU000341_RS01400 and GCWU000341_RS01420 | -
12-methyl-3-oxo-tridecanoyl-ACPNADP+ oxidoreductase | 12-methyl-3-oxo-tridecanoyl-ACP + H+ + NADPH ⇌ 12-methyl-3-hydroxy-tridecanoyl-ACP + NADP+ | cytoplasm | 1.1.1.100 | GCWU000341_RS09885 or GCWU000341_RS01415 or GCWU000341_RS04815 | -
12-methyl-tridecanoyl-ACPmalonyl-[acyl-carrier-protein] C-acyltransferase (decarboxylating) | 12-methyl-tridecanoyl-ACP + H+ + Malonyl-[acyl-carrier protein] → 14-methyl-3-oxo-pentadecanoyl-ACP + acyl carrier protein + CO2 | cytoplasm | 2.3.1.41 | GCWU000341_RS01420 and GCWU000341_RS01400 | -
14-methyl-3-oxo-pentadecanoyl-ACPNADP+ oxidoreductase | 14-methyl-3-oxo-pentadecanoyl-ACP + H+ + NADPH ⇌ 14-methyl-3-hydroxy-pentadecanoyl-ACP + NADP+ | cytoplasm | 1.1.1.100 | GCWU000341_RS01415 or GCWU000341_RS09885 or GCWU000341_RS04815 | -
2-methylpropionyl-ACPmalonyl-[acyl-carrier-protein] C-acyltransferase (decarboxylating) | 2-methylpropionyl-ACP,isobutyryl-ACP + H+ + Malonyl-[acyl-carrier protein] → 4-methyl-3-oxo-pentanoyl-ACP + acyl carrier protein + CO2 | cytoplasm | 2.3.1.41 | GCWU000341_RS01400 and GCWU000341_RS01420 | -
4-methyl-3-oxo-pentanoyl-ACPNADP+ oxidoreductase | 4-methyl-3-oxo-pentanoyl-ACP + H+ + NADPH ⇌ 4-methyl-3-hydroxy-pentanoyl-ACP + NADP+ | cytoplasm | 1.1.1.100 | GCWU000341_RS01415 or GCWU000341_RS09885 or GCWU000341_RS04815 | -
3-methylbutanoyl-ACPmalonyl-[acyl-carrier-protein] C-acyltransferase (decarboxylating) | 3-methylbutanoyl-ACP,isovaleryl-ACP + H+ + Malonyl-[acyl-carrier protein] → 5-methyl-3-oxo-hexanoyl-ACP + acyl carrier protein + CO2 | cytoplasm | 2.3.1.41 | GCWU000341_RS01420 and GCWU000341_RS01400 | -
5-methyl-3-oxo-hexanoyl-ACPNADP+ oxidoreductase | 5-methyl-3-oxo-hexanoyl-ACP + H+ + NADPH ⇌ 5-methyl-3-hydroxy-hexanoyl-ACP + NADP+ | cytoplasm | 1.1.1.100 | GCWU000341_RS09885 or GCWU000341_RS01415 or GCWU000341_RS04815 | -
5-methyl-3-hydroxy-hexanoyl-ACP hydro-lyase | 5-methyl-3-hydroxy-hexanoyl-ACP → 5-methyl-trans-hex-2-enoyl-ACP + H2O | cytoplasm | 4.2.1.59 | - | -
5mthex2eACP[c][e]:nad[c]P+ oxidoreductase (A-specific) | 5-methyl-trans-hex-2-enoyl-ACP + H+ + NADPH → 5-methyl-hexanoyl-ACP + NADP+ | cytoplasm | 1.3.1.10 | - | -
5-methyl-hexanoyl-ACPmalonyl-[acyl-carrier-protein] C-acyltransferase (decarboxylating) | 5-methyl-hexanoyl-ACP + H+ + Malonyl-[acyl-carrier protein] → 7-methyl-3-oxo-octanoyl-ACP + acyl carrier protein + CO2 | cytoplasm | 2.3.1.41 | GCWU000341_RS01420 and GCWU000341_RS01400 | -
7-methyl-3-oxo-octanoyl-ACPNADP+ oxidoreductase | 7-methyl-3-oxo-octanoyl-ACP + H+ + NADPH ⇌ 7-methyl-3-hydroxy-octanoyl-ACP + NADP+ | cytoplasm | 1.1.1.100 | GCWU000341_RS04815 or GCWU000341_RS01415 or GCWU000341_RS09885 | -
7-methyl-3-hydroxy-octanoyl-ACP hydro-lyase | 7-methyl-3-hydroxy-octanoyl-ACP → 7-methyl-trans-oct-2-enoyl-ACP + H2O | cytoplasm | 4.2.1.59 | - | -
7mtoct2eACP[c][e]:nad[c]P+ oxidoreductase (A-specific) | 7-methyl-trans-oct-2-enoyl-ACP + H+ + NADPH → 7-methyl-octanoyl-ACP + NADP+ | cytoplasm | 1.3.1.10 | - | -
7-methyl-octanoyl-ACPmalonyl-[acyl-carrier-protein] C-acyltransferase (decarboxylating) | 7-methyl-octanoyl-ACP + H+ + Malonyl-[acyl-carrier protein] → 9-methyl-3-oxo-decanoyl-ACP + acyl carrier protein + CO2 | cytoplasm | 2.3.1.41 | GCWU000341_RS01400 and GCWU000341_RS01420 | -
9-methyl-3-oxo-decanoyl-ACPNADP+ oxidoreductase | 9-methyl-3-oxo-decanoyl-ACP + H+ + NADPH ⇌ 9-methyl-3-hydroxy-decanoyl-ACP + NADP+ | cytoplasm | 1.1.1.100 | GCWU000341_RS04815 or GCWU000341_RS01415 or GCWU000341_RS09885 | -
9-methyl-3-hydroxy-decanoyl-ACP hydro-lyase | 9-methyl-3-hydroxy-decanoyl-ACP → 9-methyl-trans-dec-2-enoyl-ACP + H2O | cytoplasm | 4.2.1.59 | - | -
9-methyl-trans-dec-2-enoyl-ACPNAD+ oxidoreductase (A-specific) | 9-methyl-trans-dec-2-enoyl-ACP + H+ + NADH → 9-methyl-decanoyl-ACP + NAD+ | cytoplasm | 1.3.1.9 | - | -
9-methyl-decanoyl-ACPmalonyl-[acyl-carrier-protein] C-acyltransferase (decarboxylating) | 9-methyl-decanoyl-ACP + H+ + Malonyl-[acyl-carrier protein] → 11-methyl-3-oxo-dodecanoyl-ACP + acyl carrier protein + CO2 | cytoplasm | 2.3.1.41 | GCWU000341_RS01420 and GCWU000341_RS01400 | -
11-methyl-3-oxo-dodecanoyl-ACPNADP+ oxidoreductase | 11-methyl-3-oxo-dodecanoyl-ACP + H+ + NADPH ⇌ 11-methyl-3-hydroxy-dodecanoyl-ACP + NADP+ | cytoplasm | 1.1.1.100 | GCWU000341_RS04815 or GCWU000341_RS01415 or GCWU000341_RS09885 | -
11-methyl-3-hydroxy-dodecanoyl-ACP hydro-lyase | 11-methyl-3-hydroxy-dodecanoyl-ACP → 11-methyl-trans-dodec-2-enoyl-ACP + H2O | cytoplasm | 4.2.1.59 | - | -
11-methyl-trans-dodec-2-enoyl-ACPNAD+ oxidoreductase (A-specific) | 11-methyl-trans-dodec-2-enoyl-ACP + H+ + NADH → 11-methyl-dodecanoyl-ACP + NAD+ | cytoplasm | 1.3.1.9 | - | -
11-methyl-dodecanoyl-ACPmalonyl-[acyl-carrier-protein] C-acyltransferase (decarboxylating) | 11-methyl-dodecanoyl-ACP + H+ + Malonyl-[acyl-carrier protein] → 13-methyl-3-oxo-tetra-decanoyl-ACP + acyl carrier protein + CO2 | cytoplasm | 2.3.1.41 | GCWU000341_RS01400 and GCWU000341_RS01420 | -
13-methyl-3-oxo-tetra-decanoyl-ACPNADP+ oxidoreductase | 13-methyl-3-oxo-tetra-decanoyl-ACP + H+ + NADPH ⇌ 13-methyl-3-hydroxy-tetra-decanoyl-ACP + NADP+ | cytoplasm | 1.1.1.100 | GCWU000341_RS09885 or GCWU000341_RS01415 or GCWU000341_RS04815 | -
13-methyl-3-hydroxy-tetra-decanoyl-ACP hydro-lyase | 13-methyl-3-hydroxy-tetra-decanoyl-ACP → 13-methyl-trans-tetra-dec-2-enoyl-ACP + H2O | cytoplasm | 4.2.1.59 | - | -
13-methyl-trans-tetra-dec-2-enoyl-ACPNAD+ oxidoreductase (A-specific) | 13-methyl-trans-tetra-dec-2-enoyl-ACP + H+ + NADH → 13-methyl-tetra-decanoyl-ACP + NAD+ | cytoplasm | 1.3.1.9 | - | -
13-methyl-tetra-decanoyl-ACPmalonyl-[acyl-carrier-protein] C-acyltransferase (decarboxylating) | 13-methyl-tetra-decanoyl-ACP + H+ + Malonyl-[acyl-carrier protein] → 15-methyl-3-oxo-hexa-decanoyl-ACP + acyl carrier protein + CO2 | cytoplasm | 2.3.1.41 | GCWU000341_RS01420 and GCWU000341_RS01400 | -
15-methyl-3-oxo-hexa-decanoyl-ACPNADP+ oxidoreductase | 15-methyl-3-oxo-hexa-decanoyl-ACP + H+ + NADPH ⇌ 15-methyl-3-hydroxy-hexa-decanoyl-ACP + NADP+ | cytoplasm | 1.1.1.100 | GCWU000341_RS04815 or GCWU000341_RS01415 or GCWU000341_RS09885 | -
15-methyl-3-hydroxy-hexa-decanoyl-ACP hydro-lyase | 15-methyl-3-hydroxy-hexa-decanoyl-ACP → 15-methyl-trans-hexa-dec-2-enoyl-ACP + H2O | cytoplasm | 4.2.1.59 | - | -
15mtpalm2eACP[c][e]:nad[c]P+ oxidoreductase (A-specific) | 15-methyl-trans-hexa-dec-2-enoyl-ACP + H+ + NADPH → 15-methyl-hexa-decanoyl-ACP + NADP+ | cytoplasm | 1.3.1.10 | - | -
4-methyl-3-oxo-hexanoyl-ACPmalonyl-[acyl-carrier-protein] C-acyltransferase (decarboxylating) | 2-methylbutanoyl-ACP,2-methylbutyryl-ACP + H+ + Malonyl-[acyl-carrier protein] → 4-methyl-3-oxo-hexanoyl-ACP + acyl carrier protein + CO2 | cytoplasm | 2.3.1.41 | GCWU000341_RS01400 and GCWU000341_RS01420 | -
4-methyl-3-oxo-hexanoyl-ACPNADP+ oxidoreductase | 4-methyl-3-oxo-hexanoyl-ACP + H+ + NADPH ⇌ 4-methyl-3-hydroxy-hexanoyl-ACP + NADP+ | cytoplasm | 1.1.1.100 | GCWU000341_RS09885 or GCWU000341_RS01415 or GCWU000341_RS04815 | -
4-methyl-3-hydroxy-hexanoyl-ACP hydro-lyase | 4-methyl-3-hydroxy-hexanoyl-ACP → 4-methyl-trans-hex-2-enoyl-ACP + H2O | cytoplasm | 4.2.1.59 | - | -
4mthex2eACP[c][e]:nad[c]P+ oxidoreductase (A-specific) | 4-methyl-trans-hex-2-enoyl-ACP + H+ + NADPH → 4-methyl-hexanoyl-ACP + NADP+ | cytoplasm | 1.3.1.10 | - | -
4-methyl-hexanoyl-ACPmalonyl-[acyl-carrier-protein] C-acyltransferase (decarboxylating) | 4-methyl-hexanoyl-ACP + H+ + Malonyl-[acyl-carrier protein] → 6-methyl-3-oxo-octanoyl-ACP + acyl carrier protein + CO2 | cytoplasm | 2.3.1.41 | GCWU000341_RS01420 and GCWU000341_RS01400 | -
6-methyl-3-oxo-octanoyl-ACPNADP+ oxidoreductase | 6-methyl-3-oxo-octanoyl-ACP + H+ + NADPH ⇌ 6-methyl-3-hydroxy-octanoyl-ACP + NADP+ | cytoplasm | 1.1.1.100 | GCWU000341_RS09885 or GCWU000341_RS01415 or GCWU000341_RS04815 | -
6-methyl-3-hydroxy-octanoyl-ACP hydro-lyase | 6-methyl-3-hydroxy-octanoyl-ACP → 6-methyl-trans-oct-2-enoyl-ACP + H2O | cytoplasm | 4.2.1.59 | - | -
6-methyl-trans-oct-2-enoyl-ACPNAD+ oxidoreductase (A-specific) | 6-methyl-trans-oct-2-enoyl-ACP + H+ + NADH → 6-methyl-octanoyl-ACP + NAD+ | cytoplasm | 1.3.1.9 | - | -
6-methyl-octanoyl-ACPmalonyl-[acyl-carrier-protein] C-acyltransferase (decarboxylating) | 6-methyl-octanoyl-ACP + H+ + Malonyl-[acyl-carrier protein] → 8-methyl-3-oxo-decanoyl-ACP + acyl carrier protein + CO2 | cytoplasm | 2.3.1.41 | GCWU000341_RS01420 and GCWU000341_RS01400 | -
8-methyl-3-oxo-decanoyl-ACPNADP+ oxidoreductase | 8-methyl-3-oxo-decanoyl-ACP + H+ + NADPH ⇌ 8-methyl-3-hydroxy-decanoyl-ACP + NADP+ | cytoplasm | 1.1.1.100 | GCWU000341_RS04815 or GCWU000341_RS01415 or GCWU000341_RS09885 | -
8-methyl-3-hydroxy-decanoyl-ACP hydro-lyase | 8-methyl-3-hydroxy-decanoyl-ACP → 8-methyl-trans-dec-2-enoyl-ACP + H2O | cytoplasm | 4.2.1.59 | - | -
8-methyl-trans-dec-2-enoyl-ACPNAD+ oxidoreductase (A-specific) | 8-methyl-trans-dec-2-enoyl-ACP + H+ + NADH → 8-methyl-decanoyl-ACP + NAD+ | cytoplasm | 1.3.1.9 | - | -
8-methyl-decanoyl-ACPmalonyl-[acyl-carrier-protein] C-acyltransferase (decarboxylating) | 8-methyl-decanoyl-ACP + H+ + Malonyl-[acyl-carrier protein] → 10-methyl-3-oxo-dodecanoyl-ACP + acyl carrier protein + CO2 | cytoplasm | 2.3.1.41 | GCWU000341_RS01400 and GCWU000341_RS01420 | -
10-methyl-3-oxo-dodecanoyl-ACPNADP+ oxidoreductase | 10-methyl-3-oxo-dodecanoyl-ACP + H+ + NADPH ⇌ 10-methyl-3-hydroxy-dodecanoyl-ACP + NADP+ | cytoplasm | 1.1.1.100 | GCWU000341_RS01415 or GCWU000341_RS04815 or GCWU000341_RS09885 | -
10-methyl-3-hydroxy-dodecanoyl-ACP hydro-lyase | 10-methyl-3-hydroxy-dodecanoyl-ACP → 10-methyl-trans-dodec-2-enoyl-ACP + H2O | cytoplasm | 4.2.1.59 | - | -
10mtddec2eACP[c][e]:nad[c]P+ oxidoreductase (A-specific) | 10-methyl-trans-dodec-2-enoyl-ACP + H+ + NADPH → 10-methyl-dodecanoyl-ACP + NADP+ | cytoplasm | 1.3.1.10 | - | -
10-methyl-dodecanoyl-ACPmalonyl-[acyl-carrier-protein] C-acyltransferase (decarboxylating) | 10-methyl-dodecanoyl-ACP + H+ + Malonyl-[acyl-carrier protein] → 12-methyl-3-oxo-tetra-decanoyl-ACP + acyl carrier protein + CO2 | cytoplasm | 2.3.1.41 | GCWU000341_RS01400 and GCWU000341_RS01420 | -
12-methyl-3-oxo-tetra-decanoyl-ACPNADP+ oxidoreductase | 12-methyl-3-oxo-tetra-decanoyl-ACP + H+ + NADPH ⇌ 12-methyl-3-hydroxy-tetra-decanoyl-ACP + NADP+ | cytoplasm | 1.1.1.100 | GCWU000341_RS01415 or GCWU000341_RS09885 or GCWU000341_RS04815 | -
12-methyl-3-hydroxy-tetra-decanoyl-ACP hydro-lyase | 12-methyl-3-hydroxy-tetra-decanoyl-ACP → 12-methyl-trans-tetra-dec-2-enoyl-ACP + H2O | cytoplasm | 4.2.1.59 | - | -
12-methyl-trans-tetra-dec-2-enoyl-ACPNAD+ oxidoreductase (A-specific) | 12-methyl-trans-tetra-dec-2-enoyl-ACP + H+ + NADH → 12-methyl-tetra-decanoyl-ACP + NAD+ | cytoplasm | 1.3.1.9 | - | -
12-methyl-tetra-decanoyl-ACPmalonyl-[acyl-carrier-protein] C-acyltransferase (decarboxylating) | 12-methyl-tetra-decanoyl-ACP + H+ + Malonyl-[acyl-carrier protein] → 14-methyl-3-oxo-hexa-decanoyl-ACP + acyl carrier protein + CO2 | cytoplasm | 2.3.1.41 | GCWU000341_RS01400 and GCWU000341_RS01420 | -
14-methyl-3-oxo-hexa-decanoyl-ACPNADP+ oxidoreductase | 14-methyl-3-oxo-hexa-decanoyl-ACP + H+ + NADPH ⇌ 14-methyl-3-hydroxy-hexa-decanoyl-ACP + NADP+ | cytoplasm | 1.1.1.100 | GCWU000341_RS01415 or GCWU000341_RS09885 or GCWU000341_RS04815 | -
14-methyl-3-hydroxy-hexa-decanoyl-ACP hydro-lyase | 14-methyl-3-hydroxy-hexa-decanoyl-ACP → 14-methyl-trans-hexa-dec-2-enoyl-ACP + H2O | cytoplasm | 4.2.1.59 | - | -
14mtpalm2eACP[c][e]:nad[c]P+ oxidoreductase (A-specific) | 14-methyl-trans-hexa-dec-2-enoyl-ACP + H+ + NADPH → 14-methyl-hexa-decanoyl-ACP + NADP+ | cytoplasm | 1.3.1.10 | - | -
4-methyl-pentanoyl-ACPmalonyl-[acyl-carrier-protein] C-acyltransferase (decarboxylating) | 4-methyl-pentanoyl-ACP + H+ + Malonyl-[acyl-carrier protein] → 6-methyl-3-oxo-heptanoyl-ACP + acyl carrier protein + CO2 | cytoplasm | 2.3.1.41 | GCWU000341_RS01400 and GCWU000341_RS01420 | -
6-methyl-3-oxo-heptanoyl-ACPNADP+ oxidoreductase | 6-methyl-3-oxo-heptanoyl-ACP + H+ + NADPH ⇌ 6-methyl-3-hydroxy-heptanoyl-ACP + NADP+ | cytoplasm | 1.1.1.100 | GCWU000341_RS01415 or GCWU000341_RS04815 or GCWU000341_RS09885 | -
6-methyl-heptanoyl-ACPmalonyl-[acyl-carrier-protein] C-acyltransferase (decarboxylating) | 6-methyl-heptanoyl-ACP + H+ + Malonyl-[acyl-carrier protein] → 8-methyl-3-oxo-nonanoyl-ACP + acyl carrier protein + CO2 | cytoplasm | 2.3.1.41 | GCWU000341_RS01400 and GCWU000341_RS01420 | -
8-methyl-3-oxo-nonanoyl-ACPNADP+ oxidoreductase | 8-methyl-3-oxo-nonanoyl-ACP + H+ + NADPH ⇌ 8-methyl-3-hydroxy-nonanoyl-ACP + NADP+ | cytoplasm | 1.1.1.100 | GCWU000341_RS09885 or GCWU000341_RS01415 or GCWU000341_RS04815 | -
8-methyl-nonanoyl-ACPmalonyl-[acyl-carrier-protein] C-acyltransferase (decarboxylating) | 8-methyl-nonanoyl-ACP + H+ + Malonyl-[acyl-carrier protein] → 10-methyl-3-oxo-undecanoyl-ACP + acyl carrier protein + CO2 | cytoplasm | 2.3.1.41 | GCWU000341_RS01400 and GCWU000341_RS01420 | -
10-methyl-3-oxo-undecanoyl-ACPNADP+ oxidoreductase | 10-methyl-3-oxo-undecanoyl-ACP + H+ + NADPH ⇌ 10-methyl-3-hydroxy-undecanoyl-ACP + NADP+ | cytoplasm | 1.1.1.100 | GCWU000341_RS01415 or GCWU000341_RS09885 or GCWU000341_RS04815 | -
Fatty-Acid- Coenzyme A Ligase (Tetradecanoate) | ATP + CoA + tetradecanoate (n-C14:0) → AMP + Diphosphate + Tetradecanoyl-CoA (n-C14:0CoA) | cytoplasm | 6.2.1.3 | GCWU000341_RS02840 or GCWU000341_RS05475 or GCWU000341_RS11135 or GCWU000341_RS05460 | -
C160 Fatty Acid Activation | ATP + CoA + Hexadecanoate (n-C16:0) → AMP + Palmitoyl-CoA (n-C16:0CoA) + Diphosphate | cytoplasm | 6.2.1.3 | GCWU000341_RS05460 or GCWU000341_RS11135 or GCWU000341_RS02840 or GCWU000341_RS05475 | -
C180 Fatty Acid Activation | ATP + CoA + octadecanoate (n-C18:0) → AMP + Diphosphate + Stearoyl-CoA (n-C18:0CoA) | cytoplasm | 6.2.1.3 | GCWU000341_RS02840 or GCWU000341_RS05475 or GCWU000341_RS11135 or GCWU000341_RS05460 | -
C181 Fatty Acid Activation | ATP + CoA + octadecenoate (n-C18:1) → AMP + Octadecenoyl-CoA (n-C18:1CoA) + Diphosphate | cytoplasm | 6.2.1.3 | GCWU000341_RS02840 or GCWU000341_RS05475 or GCWU000341_RS11135 or GCWU000341_RS05460 | -
fatty-acid--CoA ligase (ANTEISO15) | ATP + CoA + Fatty acid (Anteiso-C15:0) ⇌ fa4coa,Anteiso-C15:0 CoA Anteisopentadecanoyl-CoA + AMP + Diphosphate | cytoplasm | 6.2.1.3 | GCWU000341_RS02840 or GCWU000341_RS05475 or GCWU000341_RS11135 or GCWU000341_RS05460 | -
fatty-acid--CoA ligase (ANTEISO17) | ATP + CoA + Fatty acid (Anteiso-C17:0) ⇌ fa12coa,Anteiso-C17:0 CoA Anteisoheptadecanoyl-CoA + AMP + Diphosphate | cytoplasm | 6.2.1.3 | GCWU000341_RS05460 or GCWU000341_RS11135 or GCWU000341_RS05475 or GCWU000341_RS02840 | -
fatty-acid--CoA ligase (ISO14) | ATP + CoA + Fatty acid (Iso-C14:0) ⇌ AMP + fa1coa,Iso-C14:0 CoA Isotetradecanoyl-CoA + Diphosphate | cytoplasm | 6.2.1.3 | GCWU000341_RS11135 or GCWU000341_RS05460 or GCWU000341_RS02840 or GCWU000341_RS05475 | -
fatty-acid--CoA ligase (ISO15) | ATP + CoA + Fatty acid (Iso-C15:0) ⇌ AMP + fa3coa,Iso-C15:0 CoA Isopentadecanoyl-CoA + Diphosphate | cytoplasm | 6.2.1.3 | GCWU000341_RS02840 or GCWU000341_RS05475 or GCWU000341_RS11135 or GCWU000341_RS05460 | -
fatty-acid--CoA ligase (ISO16) | ATP + CoA + Fatty acid (iso-C16:0) ⇌ AMP + fa6coa,Iso-C16:0 CoA Isohexadecanoyl-CoA + Diphosphate | cytoplasm | 6.2.1.3 | GCWU000341_RS05475 or GCWU000341_RS02840 or GCWU000341_RS05460 or GCWU000341_RS11135 | -
fatty-acid--CoA ligase (ISO17) | ATP + CoA + Fatty acid (Iso-C17:0) ⇌ AMP + fa11coa, Iso-C17:0 CoA Isoheptadecanoyl-CoA + Diphosphate | cytoplasm | 6.2.1.3 | GCWU000341_RS02840 or GCWU000341_RS05475 or GCWU000341_RS05460 or GCWU000341_RS11135 | -

Genes: GCWU000341_RS01415, GCWU000341_RS09885, GCWU000341_RS04815, GCWU000341_RS01400, GCWU000341_RS01420, GCWU000341_RS02840, GCWU000341_RS05475, GCWU000341_RS11135, GCWU000341_RS05460

Subsystem: Fatty acid synthesis